# Benzoate degradation - Corynebacterium glutamicum B253
KEGG pathway cgx00362
Organism: Corynebacterium glutamicum B253 (Prokaryotes > Bacteria > Actinomycetota > Corynebacterium)
Derived from the reference map by orthology, which does not show that the pathway is active here.
Class: Metabolism > Xenobiotics biodegradation and metabolism

Catechol ortho-cleavage, catechol => 3-oxoadipate (module M00568, complete in this genome)
Step 1: Catechol => cis,cis-Muconate. Catechol + Oxygen <=> cis,cis-Muconate (R00817, EC 1.13.11.1). Catalysed by catechol 1,2-dioxygenase: SB89_11160.
Step 2: cis,cis-Muconate <=> (S)-5-Oxo-2,5-dihydrofuran-2-acetate (R06989, EC 5.5.1.1). Catalysed by muconate cycloisomerase: SB89_11155.
Step 3: (S)-5-Oxo-2,5-dihydrofuran-2-acetate <=> 2-Oxo-2,3-dihydrofuran-5-acetate (R06990, EC 5.3.3.4). Catalysed by muconolactone D-isomerase: SB89_11150.
Step 4: 2-Oxo-2,3-dihydrofuran-5-acetate => 3-Oxoadipate. 2-Oxo-2,3-dihydrofuran-5-acetate + H2O <=> 3-Oxoadipate (R02991, EC 3.1.1.24). Catalysed by 3-oxoadipate enol-lactonase: SB89_11115.

Further reactions
Cyclohexane-1-carboxylate => trans-4-Hydroxycyclohexanecarboxylate. Cyclohexane-1-carboxylate + 2 Reduced ferredoxin + Oxygen + 2 H+ <=> trans-4-Hydroxycyclohexanecarboxylate + 2 Oxidized ferredoxin + H2O (R13327, EC 1.14.15.40). Catalysed by 3-phenylpropionate/trans-cinnamate dioxygenase ferredoxin reductase component: SB89_02975, SB89_12765; ferredoxin, 2Fe-2S: SB89_02980.
Catechol => 2-Hydroxymuconate semialdehyde. Catechol + Oxygen <=> 2-Hydroxymuconate semialdehyde (R00816, EC 1.13.11.2). Catalysed by catechol 2,3-dioxygenase: SB89_09545.
Benzene-1,2,4-triol => 3-Hydroxy-cis,cis-muconate. Benzene-1,2,4-triol + Oxygen <=> 3-Hydroxy-cis,cis-muconate (R04061, EC 1.13.11.37). Catalysed by hydroxyquinol 1,2-dioxygenase: SB89_14655.
2-Maleylacetate => 3-Oxoadipate. 3-Oxoadipate + NAD+ <=> 2-Maleylacetate + NADH + H+ (R02988, EC 1.3.1.32). Catalysed by maleylacetate reductase: SB89_14660.
2-Maleylacetate => 3-Oxoadipate. 3-Oxoadipate + NADP+ <=> 2-Maleylacetate + NADPH + H+ (R02989, EC 1.3.1.32). Catalysed by maleylacetate reductase: SB89_14660.
3,4-Dihydroxybenzoate => 3-Carboxy-cis,cis-muconate. 3,4-Dihydroxybenzoate + Oxygen <=> 3-Carboxy-cis,cis-muconate (R01631, EC 1.13.11.3). Catalysed by protocatechuate 3,4-dioxygenase, alpha subunit: SB89_11135; protocatechuate 3,4-dioxygenase, beta subunit: SB89_11140.
3-Carboxy-cis,cis-muconate => 2-Carboxy-2,5-dihydro-5-oxofuran-2-acetate. 2-Carboxy-2,5-dihydro-5-oxofuran-2-acetate <=> 3-Carboxy-cis,cis-muconate (R03307, EC 5.5.1.2). Catalysed by 3-carboxy-cis,cis-muconate cycloisomerase: SB89_09350, SB89_11130.
2-Carboxy-2,5-dihydro-5-oxofuran-2-acetate <=> 2-Oxo-2,3-dihydrofuran-5-acetate. 2-Carboxy-2,5-dihydro-5-oxofuran-2-acetate <=> 2-Oxo-2,3-dihydrofuran-5-acetate + CO2 (R03470, EC 4.1.1.44). Catalysed by 4-carboxymuconolactone decarboxylase: SB89_11125.
4-Hydroxybenzoate <=> 3,4-Dihydroxybenzoate. 4-Hydroxybenzoate + Oxygen + NADPH + H+ <=> 3,4-Dihydroxybenzoate + NADP+ + H2O (R01298, EC 1.14.13.2). Catalysed by p-hydroxybenzoate 3-monooxygenase: SB89_05615.
Glutaryl-CoA => Crotonoyl-CoA. Glutaryl-CoA + Electron-transferring flavoprotein <=> Crotonoyl-CoA + Reduced electron-transferring flavoprotein + CO2 (R02488, EC 1.3.8.6). Catalysed by glutaryl-CoA dehydrogenase: SB89_01565.
Acetoacetyl-CoA => Acetyl-CoA. 2 Acetyl-CoA <=> CoA + Acetoacetyl-CoA (R00238, EC 2.3.1.9). Catalysed by acetyl-CoA C-acetyltransferase: SB89_11110.
3-Hydroxybenzoate => 2,5-Dihydroxybenzoate. 3-Hydroxybenzoate + Oxygen + NADH + H+ <=> 2,5-Dihydroxybenzoate + NAD+ + H2O (R02589, EC 1.14.13.24). Catalysed by 3-hydroxybenzoate 6-monooxygenase: SB89_14510.
3-Sulfocatechol => 2-Hydroxymuconate. 3-Sulfocatechol + Oxygen + H2O <=> 2-Hydroxymuconate + Sulfite (R07795, EC 1.13.11.2). Catalysed by catechol 2,3-dioxygenase: SB89_09545.
Benzoate => (1R,6S)-1,6-Dihydroxycyclohexa-2,4-diene-1-carboxylate. Benzoate + NADH + H+ + Oxygen <=> (1R,6S)-1,6-Dihydroxycyclohexa-2,4-diene-1-carboxylate + NAD+ (R05621, EC 1.14.12.10). Catalysed by benzoate/toluate 1,2-dioxygenase subunit alpha: SB89_11165; benzoate/toluate 1,2-dioxygenase subunit beta: SB89_11170; benzoate/toluate 1,2-dioxygenase reductase component: SB89_11175.
(1R,6S)-1,6-Dihydroxycyclohexa-2,4-diene-1-carboxylate => Catechol. (1R,6S)-1,6-Dihydroxycyclohexa-2,4-diene-1-carboxylate + NAD+ <=> Catechol + NADH + CO2 + H+ (R00813, EC 1.3.1.25). Catalysed by dihydroxycyclohexadiene carboxylate dehydrogenase: benD (SB89_11180).
Benzoate => (1R,6S)-1,6-Dihydroxycyclohexa-2,4-diene-1-carboxylate. Benzoate + NADPH + H+ + Oxygen <=> (1R,6S)-1,6-Dihydroxycyclohexa-2,4-diene-1-carboxylate + NADP+ (R05622, EC 1.14.12.10). Catalysed by benzoate/toluate 1,2-dioxygenase subunit alpha: SB89_11165; benzoate/toluate 1,2-dioxygenase subunit beta: SB89_11170; benzoate/toluate 1,2-dioxygenase reductase component: SB89_11175.

Modules complete in this genome
Benzoate degradation, benzoate => catechol / methylbenzoate => methylcatechol (M00551)
Catechol ortho-cleavage, catechol => 3-oxoadipate (M00568)
